# De Novo Triacylglycerol Biosynthesis TG(10:0/a-21:0/i-17:0) (SMP0101516, PW102556)

Organism: Mus musculus
Category: Metabolic
Propagated by homology from PW032930

## Description
A triglyceride (TG, triacylglycerol, TAG, or triacylglyceride) is an ester derived from glycerol and three fatty acids. Triglycerides are the main constituents of body fat in humans and other animals, as well as vegetable fat. They are also present in the blood to enable the bidirectional transference of adipose fat and blood glucose from the liver, and are a major component of human skin oils (Wikipedia). De novo biosynthesis of triglycerides is also known as the phosphatidic acid pathway, and it is mainly associated with the liver and adipose tissue. All membrane-localized enzymes are coloured dark green in the image. First, dihydroxyacetone phosphate (or glycerone phosphate) from glycolysis is used by the cytosolic enzyme glycerol-3-phosphate dehydrogenase [NAD(+)] to synthesize sn-glycerol 3-phosphate. Second, the mitochondrial outer membrane enzyme glycerol-3-phosphate acyltransferase esterifies an acyl-group to the sn-1 position of sn-glycerol 3-phosphate to form 1-acyl-sn-glycerol 3-phosphate (lysophosphatidic acid or LPA). The next three steps are localized to the endoplasmic reticulum membrane. The enzyme 1-acyl-sn-glycerol-3-phosphate acyltransferase converts LPA into phosphatidic acid (1,2-diacyl-sn-glycerol 3-phosphate) by esterifying an acyl-group to the sn-2 position of the glycerol backbone. Next, magnesium-dependent phosphatidate phosphatase catalyzes the conversion of phosphatidic acid into diacylglycerol. Last, the enzyme diacylglycerol O-acyltransferase synthesizes triacylglycerol from diacylglycerol and a fatty acyl-CoA.

## Reactions and transport
1. NADH + Dihydroxyacetone phosphate + Hydrogen Ion => NAD + Glycerol 3-phosphate; catalysed by Glycerol-3-phosphate dehydrogenase [NAD(+)], cytoplasmic (Gpd1)
2. Decanoyl-CoA + Glycerol 3-phosphate => Coenzyme A + LPA(10:0/0:0); catalysed by Glycerol-3-phosphate acyltransferase 1, mitochondrial (Gpam)
3. Transport: LPA(10:0/0:0) [Mitochondrial Outer Membrane] => LPA(10:0/0:0) [Endoplasmic Reticulum Membrane]
4. Anteisoheneicosanoyl-CoA + LPA(10:0/0:0) => Coenzyme A + PA(10:0/a-21:0); catalysed by 1-acyl-sn-glycerol-3-phosphate acyltransferase beta (Agpat2)
5. Water + PA(10:0/a-21:0) => DG(10:0/a-21:0/0:0) + Phosphate; catalysed by Phosphatidate phosphatase LPIN1 (Lpin1)
6. Isoheptadecanoyl-CoA + DG(10:0/a-21:0/0:0) => Coenzyme A + TG(10:0/a-21:0/i-17:0); catalysed by Diacylglycerol O-acyltransferase 1 (Dgat1)

## Linked pathways
Glycolysis via Dihydroxyacetone phosphate

## Proteins
Diacylglycerol O-acyltransferase 1 (Dgat1, Q9Z2A7); Glycerol-3-phosphate acyltransferase 1, mitochondrial (Gpam, Q61586); Phosphatidate phosphatase LPIN1 (Lpin1, Q91ZP3); 1-acyl-sn-glycerol-3-phosphate acyltransferase beta (Agpat2, Q8K3K7); Glycerol-3-phosphate dehydrogenase [NAD(+)], cytoplasmic (Gpd1, P13707)

## Metabolites
Anteisoheneicosanoyl-CoA; Coenzyme A; DG(10:0/a-21:0/0:0); Decanoyl-CoA; Dihydroxyacetone phosphate; Glycerol 3-phosphate; Hydrogen Ion; Isoheptadecanoyl-CoA; LPA(10:0/0:0); NAD; NADH; PA(10:0/a-21:0); Phosphate; TG(10:0/a-21:0/i-17:0); Water

## References
PMID 8944226